AGORA2 Escherichia coli 1 2264: Pentose phosphate pathway
Organism: Escherichia coli 1 2264
32 reactions and 47 genes.

- 5-Dehydro-D-gluconate + H+ + NADPH ⇌ D-gluconate + NADP+ in the cytosol. 5-dehydro-D-gluconate reductase (EC 1.1.1.69), encoded by EC12264_RS06950 or (WP_000345753.1 or WP_000998695.1). MetaNetX MNXR7181.
- D-gluconate → 2-Dehydro-3-deoxy-D-gluconate + H2O in the cytosol. Gluconate dehydratase (EC 4.2.1.39), encoded by WP_001273741.1. MetaNetX MNXR7637.
- ATP + D-gluconate → 6-Phospho-D-gluconate + ADP + H+ in the cytosol. gluconokinase (EC 2.7.1.12), encoded by (WP_000108330.1 or EC12264_RS16015 or EC12264_RS06940) or (EC12264_RS06940 or WP_000108330.1 or EC12264_RS16015). Rhea 19436; KEGG R01737; MetaNetX MNXR100390.
- 6-Phospho-D-gluconate → 2-Dehydro-3-deoxy-D-gluconate 6-phosphate + H2O in the cytosol. 6-phosphogluconate dehydratase (EC 4.2.1.12), encoded by 869675.4.4021_2.peg. MetaNetX MNXR1874.
- 2-Dehydro-3-deoxy-D-gluconate 6-phosphate → Glyceraldehyde 3-phosphate + Pyruvate in the cytosol. 2-dehydro-3-deoxy-phosphogluconate aldolase (EC 4.1.2.14), no gene assigned.
- 2-deoxy-D-ribose 5-phosphate(2-) ⇌ Acetaldehyde + Glyceraldehyde 3-phosphate in the cytosol. 2-Deoxy-D-ribose-5-phosphate acetaldehyde-lyase (EC 4.1.2.4), encoded by EC12264_RS00455. MetaNetX MNXR50871.
- Glyceraldehyde 3-phosphate + Sedoheptulose 7-phosphate ⇌ D-Erythrose 4-phosphate + D-Fructose 6-phosphate in the cytosol. Transaldolase (EC 2.2.1.2), encoded by 869675.4.1595_41.peg or 869675.4.5327_41.peg. KEGG R01827; MetaNetX MNXR104715.
- Sedoheptulose 1,7-bisphosphate ⇌ Dihydroxyacetone phosphate + D-Erythrose 4-phosphate in the cytosol. Sedoheptulose 1,7-bisphosphate D-glyceraldehyde-3-phosphate-lyase (EC 4.1.2.13), encoded by EC12264_RS04525 or EC12264_RS19645. MetaNetX MNXR2186.
- D-Erythrose 4-phosphate + D-xylulose 5-phosphate(2-) ⇌ D-Fructose 6-phosphate + Glyceraldehyde 3-phosphate in the cytosol. Transketolase (EC 2.2.1.1), encoded by 869675.4.1596_42.peg or 869675.4.4469_42.peg. KEGG R01830; MetaNetX MNXR104869.
- H+ + Thiamine diphosphate + D-xylulose 5-phosphate(2-) ⇌ alpha,beta-Dihydroxyethyl-ThDP + Glyceraldehyde 3-phosphate in the cytosol. D-xylulose-5-phosphate:thiamin diphosphate glycolaldehydetransferase, encoded by WP_000006806.1.
- alpha-D-Ribose 5-phosphate + D-xylulose 5-phosphate(2-) ⇌ Glyceraldehyde 3-phosphate + Sedoheptulose 7-phosphate in the cytosol. Transketolase (EC 2.2.1.1), encoded by 869675.4.1596_42.peg or 869675.4.4469_42.peg. MetaNetX MNXR104868.
- ATP + Sedoheptulose 7-phosphate → ADP + H+ + Sedoheptulose 1,7-bisphosphate in the cytosol. ATPSedoheptulose 7-phosphate 1-phosphotransferase (EC 2.7.1.11), encoded by EC12264_RS09390. MetaNetX MNXR4174.
- 6-Phospho-D-gluconate + NADP+ → CO2 + NADPH + D-ribulose 5-phosphate(2-) in the cytosol. Phosphogluconate Dehydrogenase (EC 1.1.1.351, 1.1.1.44), encoded by 869675.4.1144_18.peg. Rhea 10119; KEGG R01528; MetaNetX MNXR100389.
- D-ribulose 5-phosphate(2-) ⇌ D-xylulose 5-phosphate(2-) in the cytosol. Ribulose 5-Phosphate 3-Epimerase (EC 5.1.3.1), encoded by EC12264_RS15760 or WP_000816280.1. KEGG R01529; MetaNetX MNXR104083.
- alpha-D-Ribose 5-phosphate ⇌ D-ribulose 5-phosphate(2-) in the cytosol. Ribose-5-Phosphate Isomerase (EC 5.3.1.6), encoded by 869675.4.3584_40.peg. MetaNetX MNXR104084.
- ATP + 2-deoxy-D-ribose → 2-deoxy-D-ribose 5-phosphate(2-) + ADP + H+ in the cytosol. Deoxyribokinase (EC 2.7.1.15), encoded by WP_000621652.1 or WP_000350263.1 or WP_001300603.1 or EC12264_RS20515 or EC12264_RS10210. Rhea 30874; KEGG R02750; MetaNetX MNXR97781.
- 2-Deoxy-D-ribose 1-phosphate ⇌ 2-deoxy-D-ribose 5-phosphate(2-) in the cytosol. 2-Deoxy-D-Ribose 1-Phosphate 1, 5-Phosphomutase Ec:5.4.2.7, encoded by (WP_000816471.1 or WP_000090635.1 or EC12264_RS00465) or EC12264_RS07735. MetaNetX MNXR4396.
- beta-D-glucose 6-phosphate + NADP+ ⇌ 6-phospho-D-glucono-1,5-lactone + H+ + NADPH in the cytosol. beta-D-Glucose-6-phosphateNADP+ 1-oxoreductase (EC 1.1.1.49), encoded by 869675.4.4022_46.peg. MetaNetX MNXR2456.
- 6-phospho-D-glucono-1,5-lactone + H2O → 6-Phospho-D-gluconate + H+ in the cytosol. 6-Phosphogluconolactonase (EC 3.1.1.31), encoded by 869675.4.444_32.peg. Rhea 12559; KEGG R02035; MetaNetX MNXR102539.
- D-Glucose 6-phosphate + NADP+ → 6-phospho-D-glucono-1,5-lactone + H+ + NADPH in the cytosol. glucose 6-phosphate dehydrogenase, encoded by 869675.4.4022_46.peg.
- D-glucose [periplasm] + H2O [periplasm] + Ubiquinone-8 [cytosol] → D-gluconate [periplasm] + H+ [periplasm] + Ubiquinol-8 [cytosol]. Glucose dehydrogenase (ubiquinone-8 as acceptor), periplasmatic, no gene assigned.
- beta D-glucose + Menaquinone 8 ⇌ Gluconolactone + Menaquinol 8 in the cytosol. beta-D-Glucose:quinone 1-oxoreductase (menaquinone), encoded by 869675.4.5213_17.peg.
- beta D-glucose + Ubiquinone-8 → Gluconolactone + Ubiquinol-8 in the cytosol. beta-D-Glucose:quinone 1-oxoreductase (ubiquinone), irreversible, encoded by 869675.4.5213_17.peg.
- Sedoheptulose + ATP ⇌ Sedoheptulose 1-phosphate + ADP + H+ in the cytosol. ATP:Sedoheptulose 1-Phosphotransferase (EC 2.7.1.3), encoded by EC12264_RS09090. KEGG R03819.
- 5-Dehydro-D-gluconate + H+ + NADH ⇌ L-Idonate + NAD+ in the cytosol. L-idonate 5-dehydrogenase (EC 1.1.1.264), encoded by (EC12264_RS06945 or WP_001197411.1) or (WP_001197411.1 or EC12264_RS06945). MetaNetX MNXR21918.
- 5-Dehydro-D-gluconate + H+ + NADPH → L-Idonate + NADP+ in the cytosol. L-indonate 5-dehydrogenase (NADP) (EC 1.1.1.264), encoded by (EC12264_RS06945 or WP_001197411.1) or (EC12264_RS06945 or WP_001197411.1). MetaNetX MNXR6719.
- alpha-D-Ribose 1-phosphate ⇌ alpha-D-Ribose 5-phosphate in the cytosol. Phosphopentomutase (EC 5.4.2.-, 5.4.2.2, 5.4.2.7), encoded by (EC12264_RS00465 or WP_000090635.1 or WP_000816471.1) or (EC12264_RS02285 or WP_000775768.1) or EC12264_RS07735. MetaNetX MNXR103115.
- ATP + alpha-D-Ribose 5-phosphate ⇌ AMP + H+ + 5-Phospho-alpha-D-ribose 1-diphosphate in the cytosol. Phosphoribosylpyrophosphate Synthetase (EC 2.7.6.1), encoded by WP_001298109.1 or EC12264_RS24715. MetaNetX MNXR103215.
- ATP + D-ribose → ADP + H+ + alpha-D-Ribose 5-phosphate in the cytosol. Ribokinase (EC 2.7.1.15), encoded by EC12264_RS10210 or WP_000621652.1 or WP_001300603.1 or WP_000350263.1 or EC12264_RS20515. MetaNetX MNXR103431.
- ATP + D-ribulose → ADP + H+ + D-ribulose 5-phosphate(2-) in the cytosol. D-Ribulokinase (EC 2.7.1.47), encoded by (EC12264_RS00860 or WP_000951778.1) or (EC12264_RS03890 or WP_000551481.1) or (EC12264_RS19610 or WP_001195602.1).
- ATP + L-Ribulose → ADP + H+ + L-Ribulose 5-phosphate in the cytosol. L-ribulokinase (L-ribulose) (EC 2.7.1.16), encoded by WP_000951778.1 or EC12264_RS00860. MetaNetX MNXR5448.
- ATP + D-xylulose → ADP + H+ + D-xylulose 5-phosphate(2-) in the cytosol. Xylulokinase (EC 2.7.1.17), encoded by EC12264_RS16655. KEGG R01639; MetaNetX MNXR105255.